Mergem of iBsu1103v2 translated to bigg (mergem v1.1.0) (felipeg210303/GEMcompare): Naphthalene degradation
Organism: an organism or community that the file does not name
4 reactions and 2 genes.
The model file names no subsystems; reactions are grouped by the subsystem or pathway that their identifiers have in BiGG, VMH, KEGG or MetaCyc, so a group may be only a fragment of its pathway.

1. salicylate,NADH:oxygen oxidoreductase (rxn04748), EC 1.14.13.1
   NADH_C21H27N7O14P2 + O2_O2 + 2 H+_H + m-Cresotic acid -> H2O_H2O + NAD_C21H26N7O14P2 + CO2_CO2 + 4-Methylcatechol_C7H8O2  (cytosol)
   Genes: peg.723

2. salicylate,NADH:oxygen oxidoreductase (rxn04745), EC 1.14.13.1
   NADH_C21H27N7O14P2 + O2_O2 + 2 H+_H + 4-Hydroxymethylsalicylate -> H2O_H2O + NAD_C21H26N7O14P2 + CO2_CO2 + 4-Hydroxymethylcatechol  (cytosol)
   Genes: peg.723

3. salicylate,NADH:oxygen oxidoreductase (rxn04724), EC 1.14.13.1
   NADH_C21H27N7O14P2 + O2_O2 + 2 H+_H + 3-Methylsalicylate -> H2O_H2O + NAD_C21H26N7O14P2 + CO2_CO2 + 3-Methylcatechol_C7H8O2  (cytosol)
   Genes: peg.723

4. rxn04712, EC 4.1.99.-
   Fumarate_C4H2O4 + 2-Methylnaphthalene -> Naphthyl-2-methyl-succinic acid  (cytosol)
   Genes: peg.1395